SRR9222316.asm1 (Gibbons-Lab/2021_microbiome_course_data): Exchange and demand reactions
Organism: an organism or community that the file does not name
220 reactions.

Boundary reactions, cytosol, leaves the system: 5'-deoxyribose; 4-hydroxy-5-methyl-3(2H)-furanone; Lipoate (protein bound); Molybdate.
Boundary reactions, extracellular space, both ways: (R)-Propane-1,2-diol; 1,4-alpha-D-glucan; 2',3'-Cyclic AMP; 2',3'-Cyclic CMP; 2',3'-Cyclic GMP; 2',3'-Cyclic UMP; Meso-2,6-Diaminoheptanedioate; 2 Hydroxymethyl phenol; 2 methylpropanoic acid; 2-Phosphoglycolate; 3 AMP; 3 CMP; 3 methylbutanoic acid; 3 UMP; 4-Aminobutanoate; 4-Amino-5-hydroxymethyl-2-methylpyrimidine; 4-Hydroxy-benzyl alcohol; Trans 4 Hydroxy L proline; 5'-deoxyribose; 3 hydroxyoctanoic acid; 3 Hydroxytetradecanoic acid; L Arabinitol; L Arabinitol; Acetaldehyde; N-Acetyl-D-glucosamine; N-Acetyl-D-mannosamine; R Acetoin; Adenine; Adenosine; Beta-Alanine; Ala L asp L; Ala L glu L; Ala-L-Thr-L; D-Alanine; L-Alanine; Ala-Gln; Ala-His; Ala-Leu; L-alanylglycine; N-Acetyl-D-glucosamine(anhydrous)N-Acetylmuramic acid; L-Arabinose; Arbutin; L-Arginine; L-Asparagine; L-Aspartate; Biotin; Benzoate; Calcium; Cellulose (n=4 repeating units); Cellobiose; Cys Gly; Choline; N,N'-diacetylchitobiose; Citrate; Chloride; Carboxymycobactin T (R=8 carbon, final carbon is carboxyl group); CO2; Co2+; Copper; L-Cysteine; Cytidine; 2,3-dihydroxybenzoate; Dextrin; Dihydroxyacetone; Deoxyribose; Enterochelin; Ethanolamine; Fe2+; Iron (Fe3+); Fe(III)dicitrate; Ferrypyoverdine P putida KT2440 specific; Fe-enterobactin; Folate; Formate; Formamide; D-Fructose; Fumarate; D-Galactose; Galactomannan(n=4 repeat units mannose, alpha-1,4 man); Galactomannan(n=6 repeat units mannose, alpha-1,4 man); Galactitol; D-Glucosamine; D-Glucose; Alpha D-glucose; Glucomannan (n=4 repeat units, glc beta-1,4 man); Glucomannan (n=6 repeat units, glc beta-1,4 man); L-Glutamine; L-Glutamate; Gly asn L; Gly asp L; Gly-Cys; Glycine; Gly-Gln; Gly glu L; Gly-Leu; Gly-Met; Gly-Phe; Gly pro L C7H12N2O3; Gly-Tyr; D-Glyceraldehyde; Glycine betaine; Glycerol 3-phosphate; Glycerol; Glycine-glycine-glutamine tripeptide; Guanosine; Oxidized glutathione; Reduced glutathione; Guanine; Hydrogen; Hydrogen peroxide; H2O; Hydrogen sulfide; H+; Bicarbonate; L-Histidine; Hydroquinone; Hypoxanthine; Isobutanol; L-Isoleucine; Indole; Myo-Inositol; Iron bound extracellular staphyloferrin A; Iron bound extracellular staphyloferrin B; Potassium; Lactose; L-Leucine; Lipoate; L-Lysine; Lysine-glutamine-glycine tripeptide; Alpha Methyl D glucoside; D-Malate; L-Malate; Maltose; Maltoheptaose; Maltohexaose; Maltotriose; Maltotetraose; D-Mannose; Mannotetraose; Beta Methylglucoside; Melibiose; Methanol; Met L ala L C8H16N2O3S; D-Methionine; L-Methionine; L methionine R oxide; L Methionine S oxide; L-methionine-R-sulfoxide; L-Methionine Sulfoxide; Magnesium.
Boundary reactions, extracellular space, both ways: S-Methyl-L-methionine; Manganese; D-Mannitol; Molybdate; Methanesulfonate; Ammonium; NMN; Nitrite; Nitrate; O2; Octadecenoate (n-C18:1); Ornithine; Oxalate; Phenylacetaldehyde; Phenylethyl alcohol; L-Phenylalanine; Protoheme; Phosphate; Propanoyl phosphate; Diphosphate; L-Proline; Proline-histidine-glutamine tripeptide; Putrescine; Pyoverdine P putida specific; Raffinose; D-Ribose; Riboflavin C17H20N4O6; L-Rhamnose; Sulfur; Salicylate; Salmochelin-S4; Salmochelin-S4-Fe-III; Salicin; D-Sorbitol; D-Serine; L-Serine; Serine-glutamine-glycine tripeptide; Sulfite; Sulfate; Spermidine; Staphyloferrin A; Staphyloferrin B; Succinate; Sucrose; D-Tagatose; L-tartrate; Tetrathionate; Tagatose; Thiamin; L-Threonine; Toluene; Trehalose; L-Tryptophan; Thiosulfate; L-Tyrosine; UDP-N-acetyl-D-glucosamine; Undecaprenyl diphosphate; Undecaprenyl phosphate; Uracil; Urate; Urea; Uridine; L-Valine; Xanthine; D-Xylose; Zinc.